One subsystem of Methylococcus_capsulatus_Bath-GEM_v1.0 (xinlia/BuildGEM), a genome-scale metabolic model of Methylococcus capsulatus str. Bath: 15 reactions and 16 genes.
The model file names no subsystems; reactions are grouped by the subsystem or pathway that their identifiers have in BiGG, VMH, KEGG or MetaCyc, so a group may be only a fragment of its pathway.

1. 3-sulfino-alanine transaminase (irreversible), EC 2.6.1.1
   3-sulfino-L-alanine + 2-oxoglutarate + H(+) → 3-sulfinyl-pyruvate + L-glutamate  (cytosol)
   Genes: MCA_RS10785

2. Cysteine transaminase, EC 2.6.1.1, 2.6.1.3
   2-oxoglutarate + L-cysteine zwitterion ⇌ L-glutamate + 3-mercaptopyruvate  (cytosol)
   Genes: MCA_RS10785

3. 3-mercaptopyruvate sulfurtransferase, EC 2.8.1.2
   Hydrogen cyanide + 3-mercaptopyruvate → H(+) + pyruvate + Thiocyanate  (cytosol)
   Genes: sseA

4. Alanyl aminopeptidase (cys-gly), EC 3.4.11.1, 3.4.11.2, 3.4.11.23
   L-cysteinylglycine + H2O → L-cysteine zwitterion + glycine  (cytosol)
   Genes: pepN or MCA_RS10275

5. Cysteine Desulfhydrase, EC 4.4.1.1, 4.4.1.28, 4.4.1.8
   L-cysteine zwitterion + H2O → hydrogen sulfide + Ammonium + pyruvate  (cytosol)
   Genes: MCA_RS05000

6. Cysteine synthase, EC 2.5.1.47, 2.5.1.65
   O-acetyl-L-serine zwitterion + hydrogen sulfide → acetate + L-cysteine zwitterion + H(+)  (cytosol)
   Genes: cysK or cysM

7. L-Cystine Lysteine-lyase (deaminating), EC 4.4.1.1, 4.4.1.8, 4.4.1.
   L-cystine zwitterion + H2O → Ammonium + pyruvate + 3-disulfanyl-L-alanine zwitterion  (cytosol)
   Genes: MCA_RS05000

8. L-Cysteate:2-oxoglutarate aminotransferase, EC 2.6.1.1
   L-cysteate(1-) + 2-oxoglutarate → 3-sulfonatopyruvate(2-) + L-glutamate  (cytosol)
   Genes: MCA_RS10785

9. Serine O-acetyltransferase, EC 2.3.1.30
   acetyl-CoA(4-) + L-serine → O-acetyl-L-serine zwitterion + CoA  (cytosol)
   Genes: MCA_RS07065 or cysE or cysE

10. Cysteine synthase, thioredoxin, EC 2.5.1.47, 2.5.1.49, 4.2.99.8
   O-acetyl-L-serine zwitterion + thioredoxin + trioxidosulfanidosulfate(1-) → acetate + L-cysteine zwitterion + H(+) + HSO(3)(-) + thioredoxin disulfide  (cytosol)
   Genes: cysK or cysM Closed in the default model.

11. Sulfite reductase  NADPH2, EC 1.8.1.2
   5 H(+) + 3 NADPH + HSO(3)(-) → 3 H2O + hydrogen sulfide + 3 NADP(+)  (cytosol)
   Genes: MCA_RS02140 or MCA_RS10080

12. Sulfate adenylyltransferase  ADP, EC 2.7.7.5
   ADP + H(+) + sulfate ⇌ adenosine 5'-phosphosulfate + phosphate  (cytosol)
   Genes: cysN or cysD

13. Adenylyl-sulfate kinase, EC 2.7.1.25
   adenosine 5'-phosphosulfate + ATP → ADP + H(+) + 3'-phosphoadenosine-5'-phosphosulfate  (cytosol)
   Genes: cysC or cysN or cysQ

14. Phosphoadenylyl-sulfate reductase (thioredoxin), EC 1.8.4.8
   3'-phosphoadenosine-5'-phosphosulfate + thioredoxin → 2 H(+) + adenosine 3',5'-bisphosphate + HSO(3)(-) + thioredoxin disulfide  (cytosol)
   Genes: MCA_RS12105

15. 3,5-bisphosphate nucleotidase, EC 3.1.3.7, 3.1.3.97
   H2O + adenosine 3',5'-bisphosphate → AMP + phosphate  (cytosol)
   Genes: cysQ

Genes: MCA_RS10785, cysC, cysN, cysQ, pepN, MCA_RS10275, MCA_RS05000, cysK, cysM, MCA_RS12105, MCA_RS07065, cysE, cysD, MCA_RS02140, MCA_RS10080, sseA

Subsystem: Cysteine Metabolism